One subsystem of 2702.332 (emmamglass/bacterialvaginosis_interactions), a genome-scale metabolic model of Gardnerella vaginalis: 11 reactions and 15 genes.
The model file names no subsystems; reactions are grouped by the subsystem or pathway that their identifiers have in BiGG, VMH, KEGG or MetaCyc, so a group may be only a fragment of its pathway.
Gene identifiers with a prefix, such as gva:HMPREF0424_0674, appear to be sequence matches in KEGG and can belong to other species.

reaction | equation | compartment | EC | gene rule | PMID
ARGSS | L-Aspartate + Citrulline + ATP -> L-Argininosuccinate + PPi + AMP + 2 H+ | cytosol | 6.3.4.5 | gva:HMPREF0424_0674 | -
2-(Nomega-L-arginino)succinate arginine-lyase (fumarate-forming) | L-Argininosuccinate <-> L-Arginine + Fumarate | cytosol | 4.3.2.1 | gva:HMPREF0424_0675 | -
Aspartate Racemase | L-Aspartate <-> D-Aspartate | cytosol | 5.1.1.13 | gva:HMPREF0424_0465 | -
2-oxoglutarate-glutamate aminotransferase | 2-Oxoglutarate + L-Aspartate <-> Oxaloacetate + L-Glutamate | cytosol | 2.6.1.1 | gva:HMPREF0424_1220 | -
Glutamate-Ammonia Ligase | ATP + NH3 + L-Glutamate -> ADP + Phosphate + L-Glutamine + H+ | cytosol | 6.3.1.2 | gva:HMPREF0424_1140 or gva:HMPREF0424_1112 | -
GLUN | H2O + L-Glutamine -> NH3 + L-Glutamate | cytosol | 3.5.1.2, 3.5.1.38, 6.3.5.4 | haxi:HAALTHF_04080n or gva:HMPREF0424_0918 or gva:HMPREF0424_0917 | -
ALT | 2-Oxoglutarate + L-Alanine <-> Pyruvate + L-Glutamate | cytosol | 2.6.1.2 | gva:HMPREF0424_1311 or gva:HMPREF0424_0819 | -
GOGAT | NADP + 2 L-Glutamate <-> NADPH + 2-Oxoglutarate + L-Glutamine + H+ | cytosol | 1.4.1.13 | ave:Arcve_0800 or dms:E8L03_11935 | -
Glutamate Dehydrogenase 2 | H2O + NADP + L-Glutamate <-> NADPH + NH3 + 2-Oxoglutarate + H+ | cytosol | 1.4.1.3, 1.4.1.4 | ave:Arcve_0800 or dms:E8L03_11935 | -
AS | H2O + ATP + L-Aspartate + L-Glutamine -> L-Asparagine + PPi + AMP + L-Glutamate + 2 H+ | cytosol | 6.3.5.4 | gva:HMPREF0424_0474 | -
Glucosamine--Fructose-6-Phosphate Aminotransferase (Isomerizing) | L-Glutamine + D-fructose-6-phosphate <-> L-Glutamate + D-Glucosamine phosphate | cytosol | 2.6.1.16 | gva:HMPREF0424_1065 | -

Genes: gva:HMPREF0424_0674, gva:HMPREF0424_1220, haxi:HAALTHF_04080n, gva:HMPREF0424_0918, gva:HMPREF0424_0917, gva:HMPREF0424_1140, gva:HMPREF0424_1112, gva:HMPREF0424_1311, gva:HMPREF0424_0819, gva:HMPREF0424_0474, gva:HMPREF0424_0675, ave:Arcve_0800, dms:E8L03_11935, gva:HMPREF0424_0465, gva:HMPREF0424_1065

Subsystem: Alanine, aspartate and glutamate metabolism